Gut microbiome atlas model msp_0668: Fatty Acid Degradation
Organism: Coprococcus sp. CAG:782 (metagenomic species pangenome msp_0668)
5 reactions.
The model file names no subsystems; reactions are grouped by the subsystem or pathway that their identifiers have in BiGG, VMH, KEGG or MetaCyc, so a group may be only a fragment of its pathway.

reaction | equation | compartment | EC | gene rule | PMID
rxn00178: Acetyl-CoA:acetyl-CoA C-acetyltransferase | CoA + Acetoacetyl-CoA => 2 Acetyl-CoA | cytosol | 2.3.1.16, 2.3.1.9 | - | -
rxn02167: (S)-3-Hydroxybutanoyl-CoA hydro-lyase | (S)-3-Hydroxybutyryl-CoA <=> H2O + Crotonyl-CoA | cytosol | 4.2.1.17 | - | -
rxn00872: Butanoyl-CoA:oxygen 2-oxidoreductase | Crotonyl-CoA + FADH2 => FAD + Butyryl-CoA | cytosol | 1.3.3.6, 1.3.99.2, 1.3.99.3, 1.3.99.- | - | -
rxn03251: Hexanoyl-CoA:(acceptor) 2,3-oxidoreductase | FADH2 + (2E)-Hexenoyl-CoA => FAD + Hexanoyl-CoA | cytosol | 1.3.3.6, 1.3.99.2, 1.3.99.3, 1.3.99.13, 1.3.99.- | - | -
rxn06071: Rubredoxin:NAD+ oxidoreductase | NAD + Reduced rubredoxin <=> NADH + H+ + Oxidized rubredoxin | cytosol | 1.18.1.1, 1.18.1.4 | - | -